cochliobolus_maize_leaf_community (niazchebuet/mazie_CH): Flavone and flavonol biosynthesis (part 4 of 4)
Organism: an organism or community that the file does not name
17 reactions and 89 genes.
The model file names no subsystems; reactions are grouped by the subsystem or pathway that their identifiers have in BiGG, VMH, KEGG or MetaCyc, so a group may be only a fragment of its pathway.

15. UDPglucose flavonol 3-O-D-glucosyltransferase (R06611[d])
   UDP-Glucose + Kaempferol => Kaempferol 3-O-Glucoside + UDP  (d)
   Genes: GRMZM2G165390 or GRMZM2G371345 or GRMZM5G854655 or GRMZM2G371345 or GRMZM2G426242 or GRMZM2G371345 or GRMZM2G067424 or GRMZM2G371345 or GRMZM2G403740 or GRMZM2G371345 or BZ1 or GRMZM2G371345 or GRMZM2G063550 or GRMZM2G371345 or GRMZM2G043295 or GRMZM2G371345 or GRMZM2G113653 or GRMZM2G371345 or GRMZM2G074331 or GRMZM2G371345 or GRMZM2G042865 or GRMZM2G371345 or GRMZM2G074631 or GRMZM2G371345 or GRMZM2G095807 or GRMZM2G371345 or GRMZM2G130119 or GRMZM2G371345 or GRMZM2G036409 or GRMZM2G371345 or GRMZM2G111344 or GRMZM2G371345 or GRMZM5G815665 or GRMZM2G371345 or GRMZM5G892627 or GRMZM2G371345 or GRMZM2G097030 or GRMZM2G371345 or GRMZM2G137980 or GRMZM2G371345 or GRMZM2G117878 or GRMZM2G371345 or GRMZM2G395508 or GRMZM2G371345 or GRMZM2G095261 or GRMZM2G371345 or GRMZM2G155911 or GRMZM2G371345 or GRMZM2G455075 or GRMZM2G371345 or GRMZM2G096412 or GRMZM2G371345 or GRMZM2G060993 or GRMZM2G371345 or GRMZM2G067361 or GRMZM2G371345 or GRMZM2G458776 or GRMZM2G371345 or GRMZM2G051474 or GRMZM2G371345 or GRMZM2G037545 or GRMZM2G371345 or GRMZM2G082037 or GRMZM2G371345 or GRMZM2G043695 or GRMZM2G371345 or AC206788.3_FGP015 or GRMZM2G371345 or GRMZM2G058314 or GRMZM2G371345 or GRMZM2G449019 or GRMZM2G371345 or GRMZM2G148277 or GRMZM2G371345 or GRMZM2G325014 or GRMZM2G371345 or GRMZM2G325023 or GRMZM2G371345 or GRMZM2G008935 or GRMZM2G371345 or AC200215.3_FGP002 or GRMZM2G371345 or GRMZM2G412335 or GRMZM2G371345 or GRMZM2G341770 or GRMZM2G371345 or GRMZM2G161625 or GRMZM2G371345 or GRMZM2G327662 or GRMZM2G371345 or GRMZM2G151332 or GRMZM2G371345 or GRMZM2G085054 or GRMZM2G371345 or GRMZM2G085854 or GRMZM2G371345 or GRMZM2G426415 or GRMZM2G371345 or GRMZM2G007012 or GRMZM2G371345 or GRMZM2G389944 or GRMZM2G371345 or GRMZM2G015709 or GRMZM2G371345 or GRMZM2G301148 or GRMZM2G371345 or GRMZM2G156026 or GRMZM2G371345 or GRMZM2G007795 or GRMZM2G371345 or AC184831.3_FGP003 or GRMZM2G371345 or GRMZM2G131928 or GRMZM2G371345 or GRMZM2G178209 or GRMZM2G371345 or GRMZM2G479038 or GRMZM2G371345 or GRMZM2G338465 or GRMZM2G371345 or GRMZM2G105991 or GRMZM2G371345 or GRMZM2G381025 or GRMZM2G371345 or GRMZM2G122072 or GRMZM2G371345 or GRMZM5G888620 or GRMZM2G371345 or GRMZM2G160523 or GRMZM2G371345 or GRMZM2G044884 or GRMZM2G371345 or GRMZM2G035755 or GRMZM2G371345 or GRMZM2G463996 or GRMZM2G371345 or GRMZM2G173926 or GRMZM2G371345 or GRMZM2G047910 or GRMZM2G371345 or GRMZM2G113794 or GRMZM2G371345 or GRMZM2G415973 or GRMZM2G371345 or GRMZM2G022242 or GRMZM2G371345 or GRMZM2G056335 or GRMZM2G371345 or GRMZM2G372068 or GRMZM2G371345 or GRMZM2G156127 or GRMZM2G371345 or GRMZM2G324466 or GRMZM2G371345 or GRMZM2G039129 or GRMZM2G371345 or bx9 or GRMZM2G371345 or GRMZM2G179063 or GRMZM2G371345 or GRMZM2G074395 or GRMZM5G854655 or GRMZM2G426242 or GRMZM5G854655 or GRMZM2G067424 or GRMZM5G854655 or GRMZM2G403740 or GRMZM5G854655 or BZ1 or GRMZM5G854655 or GRMZM2G063550 or GRMZM5G854655 or GRMZM2G043295 or GRMZM5G854655 or GRMZM2G113653 or GRMZM5G854655 or GRMZM2G074331 or GRMZM5G854655 or GRMZM2G042865 or GRMZM5G854655 or GRMZM2G074631 or GRMZM5G854655 or GRMZM2G095807 or GRMZM5G854655 or GRMZM2G130119 or GRMZM5G854655 or GRMZM2G036409 or GRMZM5G854655 or GRMZM2G111344 or GRMZM5G854655 or GRMZM5G815665 or GRMZM5G854655 or GRMZM5G892627 or GRMZM5G854655 or GRMZM2G097030 or GRMZM5G854655 or GRMZM2G137980 or GRMZM5G854655 or GRMZM2G117878 or GRMZM5G854655 or GRMZM2G395508 or GRMZM5G854655 or GRMZM2G095261 or GRMZM5G854655 or GRMZM2G155911 or GRMZM5G854655 or GRMZM2G455075 or GRMZM5G854655 or GRMZM2G096412 or GRMZM5G854655 or GRMZM2G060993 or GRMZM5G854655 or GRMZM2G067361 or GRMZM5G854655 or GRMZM2G458776 or GRMZM5G854655 or GRMZM2G051474 or GRMZM5G854655 or GRMZM2G037545 or GRMZM5G854655 or GRMZM2G082037 or GRMZM5G854655 or GRMZM2G043695 or GRMZM5G854655 or AC206788.3_FGP015 or GRMZM5G854655 or GRMZM2G058314 or GRMZM5G854655 or GRMZM2G449019 or GRMZM5G854655 or GRMZM2G148277 or GRMZM5G854655 or GRMZM2G325014 or GRMZM5G854655 or GRMZM2G325023 or GRMZM5G854655 or GRMZM2G008935 or GRMZM5G854655 or AC200215.3_FGP002 or GRMZM5G854655 or GRMZM2G412335 or GRMZM5G854655 or GRMZM2G341770 or GRMZM5G854655 or GRMZM2G161625 or GRMZM5G854655 or GRMZM2G327662 or GRMZM5G854655 or GRMZM2G151332 or GRMZM5G854655 or GRMZM2G085054 or GRMZM5G854655 or GRMZM2G085854 or GRMZM5G854655 or GRMZM2G426415 or GRMZM5G854655 or GRMZM2G007012 or GRMZM5G854655 or GRMZM2G389944 or GRMZM5G854655 or GRMZM2G015709 or GRMZM5G854655 or GRMZM2G301148 or GRMZM5G854655 or GRMZM2G156026 or GRMZM5G854655 or GRMZM2G007795 or GRMZM5G854655 or AC184831.3_FGP003 or GRMZM5G854655 or GRMZM2G131928 or GRMZM5G854655 or GRMZM2G178209 or GRMZM5G854655 or GRMZM2G479038 or GRMZM5G854655 or GRMZM2G338465 or GRMZM5G854655 or GRMZM2G105991 or GRMZM5G854655 or GRMZM2G381025 or GRMZM5G854655 or GRMZM2G122072 or GRMZM5G854655 or GRMZM5G888620 or GRMZM5G854655 or GRMZM2G160523 or GRMZM5G854655 or GRMZM2G044884 or GRMZM5G854655 or GRMZM2G035755 or GRMZM5G854655 or GRMZM2G463996 or GRMZM5G854655 or GRMZM2G173926 or GRMZM5G854655 or GRMZM2G047910 or GRMZM5G854655 or GRMZM2G113794 or GRMZM5G854655 or GRMZM2G415973 or GRMZM5G854655 or GRMZM2G022242 or GRMZM5G854655 or GRMZM2G056335 or GRMZM5G854655 or GRMZM2G372068 or GRMZM5G854655 or GRMZM2G156127 or GRMZM5G854655 or GRMZM2G324466 or GRMZM5G854655 or GRMZM2G039129 or GRMZM5G854655 or bx9 or GRMZM5G854655 or GRMZM2G179063 or GRMZM5G854655 or GRMZM2G074395 or GRMZM2G426242 or GRMZM2G067424 or GRMZM2G426242 or GRMZM2G403740 or GRMZM2G426242 or BZ1 or GRMZM2G426242 or GRMZM2G063550 or GRMZM2G426242 or GRMZM2G043295 or GRMZM2G426242 or GRMZM2G113653 or GRMZM2G426242 or GRMZM2G074331 or GRMZM2G426242 or GRMZM2G042865 or GRMZM2G426242 or GRMZM2G074631 or GRMZM2G426242 or GRMZM2G095807 or GRMZM2G426242 or GRMZM2G130119 or GRMZM2G426242 or GRMZM2G036409 or GRMZM2G426242 or GRMZM2G111344 or GRMZM2G426242 or GRMZM5G815665 or GRMZM2G426242 or GRMZM5G892627 or GRMZM2G426242 or GRMZM2G097030 or GRMZM2G426242 or GRMZM2G137980 or GRMZM2G426242 or GRMZM2G117878 or GRMZM2G426242 or GRMZM2G395508 or GRMZM2G426242 or GRMZM2G095261 or GRMZM2G426242 or GRMZM2G155911 or GRMZM2G426242 or GRMZM2G455075 or GRMZM2G426242 or GRMZM2G096412 or GRMZM2G426242 or GRMZM2G060993 or GRMZM2G426242 or GRMZM2G067361 or GRMZM2G426242 or GRMZM2G458776 or GRMZM2G426242 or GRMZM2G051474 or GRMZM2G426242 or GRMZM2G037545 or GRMZM2G426242 or GRMZM2G082037 or GRMZM2G426242 or GRMZM2G043695 or GRMZM2G426242 or AC206788.3_FGP015 or GRMZM2G426242 or GRMZM2G058314 or GRMZM2G426242 or GRMZM2G449019 or GRMZM2G426242 or GRMZM2G148277 or GRMZM2G426242 or GRMZM2G325014 or GRMZM2G426242 or GRMZM2G325023 or GRMZM2G426242 or GRMZM2G008935 or GRMZM2G426242 or AC200215.3_FGP002 or GRMZM2G426242 or GRMZM2G412335 or GRMZM2G426242 or GRMZM2G341770 or GRMZM2G426242 or GRMZM2G161625 or GRMZM2G426242 or GRMZM2G327662 or GRMZM2G426242 or GRMZM2G151332 or GRMZM2G426242 or GRMZM2G085054 or GRMZM2G426242 or GRMZM2G085854 or GRMZM2G426242 or GRMZM2G426415 or GRMZM2G426242 or GRMZM2G007012 or GRMZM2G426242 or GRMZM2G389944 or GRMZM2G426242 or GRMZM2G015709 or GRMZM2G426242 or GRMZM2G301148 or GRMZM2G426242 or GRMZM2G156026 or GRMZM2G426242 or GRMZM2G007795 or GRMZM2G426242 or AC184831.3_FGP003 or GRMZM2G426242 or GRMZM2G131928 or GRMZM2G426242 or GRMZM2G178209 or GRMZM2G426242 or GRMZM2G479038 or GRMZM2G426242 or GRMZM2G338465 or GRMZM2G426242 or GRMZM2G105991 or GRMZM2G426242 or GRMZM2G381025 or GRMZM2G426242 or GRMZM2G122072 or GRMZM2G426242 or GRMZM5G888620 or GRMZM2G426242 or GRMZM2G160523 or GRMZM2G426242 or GRMZM2G044884 or GRMZM2G426242 or GRMZM2G035755 or GRMZM2G426242 or GRMZM2G463996 or GRMZM2G426242 or GRMZM2G173926 or GRMZM2G426242 or GRMZM2G047910 or GRMZM2G426242 or GRMZM2G113794 or GRMZM2G426242 or GRMZM2G415973 or GRMZM2G426242 or GRMZM2G022242 or GRMZM2G426242 or GRMZM2G056335 or GRMZM2G426242 or GRMZM2G372068 or GRMZM2G426242 or GRMZM2G156127 or GRMZM2G426242 or GRMZM2G324466 or GRMZM2G426242 or GRMZM2G039129 or GRMZM2G426242 or bx9 or GRMZM2G426242 or GRMZM2G179063 or GRMZM2G426242 or GRMZM2G074395 or GRMZM2G067424 or GRMZM2G403740 or GRMZM2G067424 or BZ1 or GRMZM2G067424 or GRMZM2G063550 or GRMZM2G067424 or GRMZM2G043295 or GRMZM2G067424 or GRMZM2G113653 or GRMZM2G067424 or GRMZM2G074331 or GRMZM2G067424 or GRMZM2G042865 or GRMZM2G067424 or GRMZM2G074631 or GRMZM2G067424 or GRMZM2G095807 or GRMZM2G067424 or GRMZM2G130119 or GRMZM2G067424 or GRMZM2G036409 or GRMZM2G067424 or GRMZM2G111344 or GRMZM2G067424 or GRMZM5G815665 or GRMZM2G067424 or GRMZM5G892627 or GRMZM2G067424 or GRMZM2G097030 or GRMZM2G067424 or GRMZM2G137980 or GRMZM2G067424 or GRMZM2G117878 or GRMZM2G067424 or GRMZM2G395508 or GRMZM2G067424 or GRMZM2G095261 or GRMZM2G067424 or GRMZM2G155911 or GRMZM2G067424 or GRMZM2G455075 or GRMZM2G067424 or GRMZM2G096412 or GRMZM2G067424 or GRMZM2G060993 or GRMZM2G067424 or GRMZM2G067361 or GRMZM2G067424 or GRMZM2G458776 or GRMZM2G067424 or GRMZM2G051474 or GRMZM2G067424 or GRMZM2G037545 or GRMZM2G067424 or GRMZM2G082037 or GRMZM2G067424 or GRMZM2G043695 or GRMZM2G067424 or AC206788.3_FGP015 or GRMZM2G067424 or GRMZM2G058314 or GRMZM2G067424 or GRMZM2G449019 or GRMZM2G067424 or GRMZM2G148277 or GRMZM2G067424 or GRMZM2G325014 or GRMZM2G067424 or GRMZM2G325023 or GRMZM2G067424 or GRMZM2G008935 or GRMZM2G067424 or AC200215.3_FGP002 or GRMZM2G067424 or GRMZM2G412335 or GRMZM2G067424 or GRMZM2G341770 or GRMZM2G067424 or GRMZM2G161625 or GRMZM2G067424 or GRMZM2G327662 or GRMZM2G067424 or GRMZM2G151332 or GRMZM2G067424 or GRMZM2G085054 or GRMZM2G067424 or GRMZM2G085854 or GRMZM2G067424 or GRMZM2G426415 or GRMZM2G067424 or GRMZM2G007012 or GRMZM2G067424 or GRMZM2G389944 or GRMZM2G067424 or GRMZM2G015709 or GRMZM2G067424 or GRMZM2G301148 or GRMZM2G067424 or GRMZM2G156026 or GRMZM2G067424 or GRMZM2G007795 or GRMZM2G067424 or AC184831.3_FGP003 or GRMZM2G067424 or GRMZM2G131928 or GRMZM2G067424 or GRMZM2G178209 or GRMZM2G067424 or GRMZM2G479038 or GRMZM2G067424 or GRMZM2G338465 or GRMZM2G067424 or GRMZM2G105991 or GRMZM2G067424 or GRMZM2G381025 or GRMZM2G067424 or GRMZM2G122072 or GRMZM2G067424 or GRMZM5G888620 or GRMZM2G067424 or GRMZM2G160523 or GRMZM2G067424 or GRMZM2G044884 or GRMZM2G067424 or GRMZM2G035755 or GRMZM2G067424 or GRMZM2G463996 or GRMZM2G067424 or GRMZM2G173926 or GRMZM2G067424 or GRMZM2G047910 or GRMZM2G067424 or GRMZM2G113794 or GRMZM2G067424 or GRMZM2G415973 or GRMZM2G067424 or GRMZM2G022242 or GRMZM2G067424 or GRMZM2G056335 or GRMZM2G067424 or GRMZM2G372068 or GRMZM2G067424 or GRMZM2G156127 or GRMZM2G067424 or GRMZM2G324466 or GRMZM2G067424 or GRMZM2G039129 or GRMZM2G067424 or bx9 or GRMZM2G067424 or GRMZM2G179063 or GRMZM2G067424 or GRMZM2G074395 or GRMZM2G403740 or BZ1 or GRMZM2G403740 or GRMZM2G063550 or GRMZM2G403740 or GRMZM2G043295 or GRMZM2G403740 or GRMZM2G113653 or GRMZM2G403740 or GRMZM2G074331 or GRMZM2G403740 or GRMZM2G042865 or GRMZM2G403740 or GRMZM2G074631 or GRMZM2G403740 or GRMZM2G095807 or GRMZM2G403740 or GRMZM2G130119 or GRMZM2G403740 or GRMZM2G036409 or GRMZM2G403740 or GRMZM2G111344 or GRMZM2G403740 or GRMZM5G815665 or GRMZM2G403740 or GRMZM5G892627 or GRMZM2G403740 or GRMZM2G097030 or GRMZM2G403740 or GRMZM2G137980 or GRMZM2G403740 or GRMZM2G117878 or GRMZM2G403740 or GRMZM2G395508 or GRMZM2G403740 or GRMZM2G095261 or GRMZM2G403740 or GRMZM2G155911 or GRMZM2G403740 or GRMZM2G455075 or GRMZM2G403740 or GRMZM2G096412 or GRMZM2G403740 or GRMZM2G060993 or GRMZM2G403740 or GRMZM2G067361 or GRMZM2G403740 or GRMZM2G458776 or GRMZM2G403740 or GRMZM2G051474 or GRMZM2G403740 or GRMZM2G037545 or GRMZM2G403740 or GRMZM2G082037 or GRMZM2G403740 or GRMZM2G043695 or GRMZM2G403740 or AC206788.3_FGP015 or GRMZM2G403740 or GRMZM2G058314 or GRMZM2G403740 or GRMZM2G449019 or GRMZM2G403740 or GRMZM2G148277 or GRMZM2G403740 or GRMZM2G325014 or GRMZM2G403740 or GRMZM2G325023 or GRMZM2G403740 or GRMZM2G008935 or GRMZM2G403740 or AC200215.3_FGP002 or GRMZM2G403740 or GRMZM2G412335 or GRMZM2G403740 or GRMZM2G341770 or GRMZM2G403740 or GRMZM2G161625 or GRMZM2G403740 or GRMZM2G327662 or GRMZM2G403740 or GRMZM2G151332 or GRMZM2G403740 or GRMZM2G085054 or GRMZM2G403740 or GRMZM2G085854 or GRMZM2G403740 or GRMZM2G426415 or GRMZM2G403740 or GRMZM2G007012 or GRMZM2G403740 or GRMZM2G389944 or GRMZM2G403740 or GRMZM2G015709 or GRMZM2G403740 or GRMZM2G301148 or GRMZM2G403740 or GRMZM2G156026 or GRMZM2G403740 or GRMZM2G007795 or GRMZM2G403740 or AC184831.3_FGP003 or GRMZM2G403740 or GRMZM2G131928 or GRMZM2G403740 or GRMZM2G178209 or GRMZM2G403740 or GRMZM2G479038 or GRMZM2G403740 or GRMZM2G338465 or GRMZM2G403740 or GRMZM2G105991 or GRMZM2G403740 or GRMZM2G381025 or GRMZM2G403740 or GRMZM2G122072 or GRMZM2G403740 or GRMZM5G888620 or GRMZM2G403740 or GRMZM2G160523 or GRMZM2G403740 or GRMZM2G044884 or GRMZM2G403740 or GRMZM2G035755 or GRMZM2G403740 or GRMZM2G463996 or GRMZM2G403740 or GRMZM2G173926 or GRMZM2G403740 or GRMZM2G047910 or GRMZM2G403740 or GRMZM2G113794 or GRMZM2G403740 or GRMZM2G415973 or GRMZM2G403740 or GRMZM2G022242 or GRMZM2G403740 or GRMZM2G056335 or GRMZM2G403740 or GRMZM2G372068 or GRMZM2G403740 or GRMZM2G156127 or GRMZM2G403740 or GRMZM2G324466 or GRMZM2G403740 or GRMZM2G039129 or GRMZM2G403740 or bx9 or GRMZM2G403740 or GRMZM2G179063 or GRMZM2G403740 or GRMZM2G074395 or BZ1 or GRMZM2G063550 or BZ1 or GRMZM2G043295 or BZ1 or GRMZM2G113653 or BZ1 or GRMZM2G074331 or BZ1 or GRMZM2G042865 or BZ1 or GRMZM2G074631 or BZ1 or GRMZM2G095807 or BZ1 or GRMZM2G130119 or BZ1 or GRMZM2G036409 or BZ1 or GRMZM2G111344 or BZ1 or GRMZM5G815665 or BZ1 or GRMZM5G892627 or BZ1 or GRMZM2G097030 or BZ1 or GRMZM2G137980 or BZ1 or GRMZM2G117878 or BZ1 or GRMZM2G395508 or BZ1 or GRMZM2G095261 or BZ1 or GRMZM2G155911 or BZ1 or GRMZM2G455075 or BZ1 or GRMZM2G096412 or BZ1 or GRMZM2G060993 or BZ1 or GRMZM2G067361 or BZ1 or GRMZM2G458776 or BZ1 or GRMZM2G051474 or BZ1 or GRMZM2G037545 or BZ1 or GRMZM2G082037 or BZ1 or GRMZM2G043695 or BZ1 or AC206788.3_FGP015 or BZ1 or GRMZM2G058314 or BZ1 or GRMZM2G449019 or BZ1 or GRMZM2G148277 or BZ1 or GRMZM2G325014 or BZ1 or GRMZM2G325023 or BZ1 or GRMZM2G008935 or BZ1 or AC200215.3_FGP002 or BZ1 or GRMZM2G412335 or BZ1 or GRMZM2G341770 or BZ1 or GRMZM2G161625 or BZ1 or GRMZM2G327662 or BZ1 or GRMZM2G151332 or BZ1 or GRMZM2G085054 or BZ1 or GRMZM2G085854 or BZ1 or GRMZM2G426415 or BZ1 or GRMZM2G007012 or BZ1 or GRMZM2G389944 or BZ1 or GRMZM2G015709 or BZ1 or GRMZM2G301148 or BZ1 or GRMZM2G156026 or BZ1 or GRMZM2G007795 or BZ1 or AC184831.3_FGP003 or BZ1 or GRMZM2G131928 or BZ1 or GRMZM2G178209 or BZ1 or GRMZM2G479038 or BZ1 or GRMZM2G338465 or BZ1 or GRMZM2G105991 or BZ1 or GRMZM2G381025 or BZ1 or GRMZM2G122072 or BZ1 or GRMZM5G888620 or BZ1 or GRMZM2G160523 or BZ1 or GRMZM2G044884 or BZ1 or GRMZM2G035755 or BZ1 or GRMZM2G463996 or BZ1 or GRMZM2G173926 or BZ1 or GRMZM2G047910 or BZ1 or GRMZM2G113794 or BZ1 or GRMZM2G415973 or BZ1 or GRMZM2G022242 or BZ1 or GRMZM2G056335 or BZ1 or GRMZM2G372068 or BZ1 or GRMZM2G156127 or BZ1 or GRMZM2G324466 or BZ1 or GRMZM2G039129 or BZ1 or bx9 or BZ1 or GRMZM2G179063 or BZ1 or GRMZM2G074395 or GRMZM2G063550 or GRMZM2G043295 or GRMZM2G063550 or GRMZM2G113653 or GRMZM2G063550 or GRMZM2G074331 or GRMZM2G063550 or GRMZM2G042865 or GRMZM2G063550 or GRMZM2G074631 or GRMZM2G063550 or GRMZM2G095807 or GRMZM2G063550 or GRMZM2G130119 or GRMZM2G063550 or GRMZM2G036409 or GRMZM2G063550 or GRMZM2G111344 or GRMZM2G063550 or GRMZM5G815665 or GRMZM2G063550 or GRMZM5G892627 or GRMZM2G063550 or GRMZM2G097030 or GRMZM2G063550 or GRMZM2G137980 or GRMZM2G063550 or GRMZM2G117878 or GRMZM2G063550 or GRMZM2G395508 or GRMZM2G063550 or GRMZM2G095261 or GRMZM2G063550 or GRMZM2G155911 or GRMZM2G063550 or GRMZM2G455075 or GRMZM2G063550 or GRMZM2G096412 or GRMZM2G063550 or GRMZM2G060993 or GRMZM2G063550 or GRMZM2G067361 or GRMZM2G063550 or GRMZM2G458776 or GRMZM2G063550 or GRMZM2G051474 or GRMZM2G063550 or GRMZM2G037545 or GRMZM2G063550 or GRMZM2G082037 or GRMZM2G063550 or GRMZM2G043695 or GRMZM2G063550 or AC206788.3_FGP015 or GRMZM2G063550 or GRMZM2G058314 or GRMZM2G063550 or GRMZM2G449019 or GRMZM2G063550 or GRMZM2G148277 or GRMZM2G063550 or GRMZM2G325014 or GRMZM2G063550 or GRMZM2G325023 or GRMZM2G063550 or GRMZM2G008935 or GRMZM2G063550 or AC200215.3_FGP002 or GRMZM2G063550 or GRMZM2G412335 or GRMZM2G063550 or GRMZM2G341770 or GRMZM2G063550 or GRMZM2G161625 or GRMZM2G063550 or GRMZM2G327662 or GRMZM2G063550 or GRMZM2G151332 or GRMZM2G063550 or GRMZM2G085054 or GRMZM2G063550 or GRMZM2G085854 or GRMZM2G063550 or GRMZM2G426415 or GRMZM2G063550 or GRMZM2G007012 or GRMZM2G063550 or GRMZM2G389944 or GRMZM2G063550 or GRMZM2G015709 or GRMZM2G063550 or GRMZM2G301148 or GRMZM2G063550 or GRMZM2G156026 or GRMZM2G063550 or GRMZM2G007795 or GRMZM2G063550 or AC184831.3_FGP003 or GRMZM2G063550 or GRMZM2G131928 or GRMZM2G063550 or GRMZM2G178209 or GRMZM2G063550 or GRMZM2G479038 or GRMZM2G063550 or GRMZM2G338465 or GRMZM2G063550 or GRMZM2G105991 or GRMZM2G063550 or GRMZM2G381025 or GRMZM2G063550 or GRMZM2G122072 or GRMZM2G063550 or GRMZM5G888620 or GRMZM2G063550 or GRMZM2G160523 or GRMZM2G063550 or GRMZM2G044884 or GRMZM2G063550 or GRMZM2G035755 or GRMZM2G063550 or GRMZM2G463996 or GRMZM2G063550 or GRMZM2G173926 or GRMZM2G063550 or GRMZM2G047910 or GRMZM2G063550 or GRMZM2G113794 or GRMZM2G063550 or GRMZM2G415973 or GRMZM2G063550 or GRMZM2G022242 or GRMZM2G063550 or GRMZM2G056335 or GRMZM2G063550 or GRMZM2G372068 or GRMZM2G063550 or GRMZM2G156127 or GRMZM2G063550 or GRMZM2G324466 or GRMZM2G063550 or GRMZM2G039129 or GRMZM2G063550 or bx9 or GRMZM2G063550 or GRMZM2G179063 or GRMZM2G063550 or GRMZM2G074395 or GRMZM2G043295 or GRMZM2G113653 or GRMZM2G043295 or GRMZM2G074331 or GRMZM2G043295 or GRMZM2G042865 or GRMZM2G043295 or GRMZM2G074631 or GRMZM2G043295 or GRMZM2G095807 or GRMZM2G043295 or GRMZM2G130119 or GRMZM2G043295 or GRMZM2G036409 or GRMZM2G043295 or GRMZM2G111344 or GRMZM2G043295 or GRMZM5G815665 or GRMZM2G043295 or GRMZM5G892627 or GRMZM2G043295 or GRMZM2G097030 or GRMZM2G043295 or GRMZM2G137980 or GRMZM2G043295 or GRMZM2G117878 or GRMZM2G043295 or GRMZM2G395508 or GRMZM2G043295 or GRMZM2G095261 or GRMZM2G043295 or GRMZM2G155911 or GRMZM2G043295 or GRMZM2G455075 or GRMZM2G043295 or GRMZM2G096412 or GRMZM2G043295 or GRMZM2G060993 or GRMZM2G043295 or GRMZM2G067361 or GRMZM2G043295 or GRMZM2G458776 or GRMZM2G043295 or GRMZM2G051474 or GRMZM2G043295 or GRMZM2G037545 or GRMZM2G043295 or GRMZM2G082037 or GRMZM2G043295 or GRMZM2G043695 or GRMZM2G043295 or AC206788.3_FGP015 or GRMZM2G043295 or GRMZM2G058314 or GRMZM2G043295 or GRMZM2G449019 or GRMZM2G043295 or GRMZM2G148277 or GRMZM2G043295 or GRMZM2G325014 or GRMZM2G043295 or GRMZM2G325023 or GRMZM2G043295 or GRMZM2G008935 or GRMZM2G043295 or AC200215.3_FGP002 or GRMZM2G043295 or GRMZM2G412335 or GRMZM2G043295 or GRMZM2G341770 or GRMZM2G043295 or GRMZM2G161625 or GRMZM2G043295 or GRMZM2G327662 or GRMZM2G043295 or GRMZM2G151332 or GRMZM2G043295 or GRMZM2G085054 or GRMZM2G043295 or GRMZM2G085854 or GRMZM2G043295 or GRMZM2G426415 or GRMZM2G043295 or GRMZM2G007012 or GRMZM2G043295 or GRMZM2G389944 or GRMZM2G043295 or GRMZM2G015709 or GRMZM2G043295 or GRMZM2G301148 or GRMZM2G043295 or GRMZM2G156026 or GRMZM2G043295 or GRMZM2G007795 or GRMZM2G043295 or AC184831.3_FGP003 or GRMZM2G043295 or GRMZM2G131928 or GRMZM2G043295 or GRMZM2G178209 or GRMZM2G043295 or GRMZM2G479038 or GRMZM2G043295 or GRMZM2G338465 or GRMZM2G043295 or GRMZM2G105991 or GRMZM2G043295 or GRMZM2G381025 or GRMZM2G043295 or GRMZM2G122072 or GRMZM2G043295 or GRMZM5G888620 or GRMZM2G043295 or GRMZM2G160523 or GRMZM2G043295 or GRMZM2G044884 or GRMZM2G043295 or GRMZM2G035755 or GRMZM2G043295 or GRMZM2G463996 or GRMZM2G043295 or GRMZM2G173926 or GRMZM2G043295 or GRMZM2G047910 or GRMZM2G043295 or GRMZM2G113794 or GRMZM2G043295 or GRMZM2G415973 or GRMZM2G043295 or GRMZM2G022242 or GRMZM2G043295 or GRMZM2G056335 or GRMZM2G043295 or GRMZM2G372068 or GRMZM2G043295 or GRMZM2G156127 or GRMZM2G043295 or GRMZM2G324466 or GRMZM2G043295 or GRMZM2G039129 or GRMZM2G043295 or bx9 or GRMZM2G043295 or GRMZM2G179063 or GRMZM2G043295 or GRMZM2G074395 or GRMZM2G113653 or GRMZM2G074331 or GRMZM2G113653 or GRMZM2G042865 or GRMZM2G113653 or GRMZM2G074631 or GRMZM2G113653 or GRMZM2G095807 or GRMZM2G113653 or GRMZM2G130119 or GRMZM2G113653 or GRMZM2G036409 or GRMZM2G113653 or GRMZM2G111344 or GRMZM2G113653 or GRMZM5G815665 or GRMZM2G113653 or GRMZM5G892627 or GRMZM2G113653 or GRMZM2G097030 or GRMZM2G113653 or GRMZM2G137980 or GRMZM2G113653 or GRMZM2G117878 or GRMZM2G113653 or GRMZM2G395508 or GRMZM2G113653 or GRMZM2G095261 or GRMZM2G113653 or GRMZM2G155911 or GRMZM2G113653 or GRMZM2G455075 or GRMZM2G113653 or GRMZM2G096412 or GRMZM2G113653 or GRMZM2G060993 or GRMZM2G113653 or GRMZM2G067361 or GRMZM2G113653 or GRMZM2G458776 or GRMZM2G113653 or GRMZM2G051474 or GRMZM2G113653 or GRMZM2G037545 or GRMZM2G113653 or GRMZM2G082037 or GRMZM2G113653 or GRMZM2G043695 or GRMZM2G113653 or AC206788.3_FGP015 or GRMZM2G113653 or GRMZM2G058314 or GRMZM2G113653 or GRMZM2G449019 or GRMZM2G113653 or GRMZM2G148277 or GRMZM2G113653 or GRMZM2G325014 or GRMZM2G113653 or GRMZM2G325023 or GRMZM2G113653 or GRMZM2G008935 or GRMZM2G113653 or AC200215.3_FGP002 or GRMZM2G113653 or GRMZM2G412335 or GRMZM2G113653 or GRMZM2G341770 or GRMZM2G113653 or GRMZM2G161625 or GRMZM2G113653 or GRMZM2G327662 or GRMZM2G113653 or GRMZM2G151332 or GRMZM2G113653 or GRMZM2G085054 or GRMZM2G113653 or GRMZM2G085854 or GRMZM2G113653 or GRMZM2G426415 or GRMZM2G113653 or GRMZM2G007012 or GRMZM2G113653 or GRMZM2G389944 or GRMZM2G113653 or GRMZM2G015709 or GRMZM2G113653 or GRMZM2G301148 or GRMZM2G113653 or GRMZM2G156026 or GRMZM2G113653 or GRMZM2G007795 or GRMZM2G113653 or AC184831.3_FGP003 or GRMZM2G113653 or GRMZM2G131928 or GRMZM2G113653 or GRMZM2G178209 or GRMZM2G113653 or GRMZM2G479038 or GRMZM2G113653 or GRMZM2G338465 or GRMZM2G113653 or GRMZM2G105991 or GRMZM2G113653 or GRMZM2G381025 or GRMZM2G113653 or GRMZM2G122072 or GRMZM2G113653 or GRMZM5G888620 or GRMZM2G113653 or GRMZM2G160523 or GRMZM2G113653 or GRMZM2G044884 or GRMZM2G113653 or GRMZM2G035755 or GRMZM2G113653 or GRMZM2G463996 or GRMZM2G113653 or GRMZM2G173926 or GRMZM2G113653 or GRMZM2G047910 or GRMZM2G113653 or GRMZM2G113794 or GRMZM2G113653 or GRMZM2G415973 or GRMZM2G113653 or GRMZM2G022242 or GRMZM2G113653 or GRMZM2G056335 or GRMZM2G113653 or GRMZM2G372068 or GRMZM2G113653 or GRMZM2G156127 or GRMZM2G113653 or GRMZM2G324466 or GRMZM2G113653 or GRMZM2G039129 or GRMZM2G113653 or bx9 or GRMZM2G113653 or GRMZM2G179063 or GRMZM2G113653 or GRMZM2G074395 or GRMZM2G074331 or GRMZM2G042865 or GRMZM2G074331 or GRMZM2G074631 or GRMZM2G074331 or GRMZM2G095807 or GRMZM2G074331 or GRMZM2G130119 or GRMZM2G074331 or GRMZM2G036409 or GRMZM2G074331 or GRMZM2G111344 or GRMZM2G074331 or GRMZM5G815665 or GRMZM2G074331 or GRMZM5G892627 or GRMZM2G074331 or GRMZM2G097030 or GRMZM2G074331 or GRMZM2G137980 or GRMZM2G074331 or GRMZM2G117878 or GRMZM2G074331 or GRMZM2G395508 or GRMZM2G074331 or GRMZM2G095261 or GRMZM2G074331 or GRMZM2G155911 or GRMZM2G074331 or GRMZM2G455075 or GRMZM2G074331 or GRMZM2G096412 or GRMZM2G074331 or GRMZM2G060993 or GRMZM2G074331 or GRMZM2G067361 or GRMZM2G074331 or GRMZM2G458776 or GRMZM2G074331 or GRMZM2G051474 or GRMZM2G074331 or GRMZM2G037545 or GRMZM2G074331 or GRMZM2G082037 or GRMZM2G074331 or GRMZM2G043695 or GRMZM2G074331 or AC206788.3_FGP015 or GRMZM2G074331 or GRMZM2G058314 or GRMZM2G074331 or GRMZM2G449019 or GRMZM2G074331 or GRMZM2G148277 or GRMZM2G074331 or GRMZM2G325014 or GRMZM2G074331 or GRMZM2G325023 or GRMZM2G074331 or GRMZM2G008935 or GRMZM2G074331 or AC200215.3_FGP002 or GRMZM2G074331 or GRMZM2G412335 or GRMZM2G074331 or GRMZM2G341770 or GRMZM2G074331 or GRMZM2G161625 or GRMZM2G074331 or GRMZM2G327662 or GRMZM2G074331 or GRMZM2G151332 or GRMZM2G074331 or GRMZM2G085054 or GRMZM2G074331 or GRMZM2G085854 or GRMZM2G074331 or GRMZM2G426415 or GRMZM2G074331 or GRMZM2G007012 or GRMZM2G074331 or GRMZM2G389944 or GRMZM2G074331 or GRMZM2G015709 or GRMZM2G074331 or GRMZM2G301148 or GRMZM2G074331 or GRMZM2G156026 or GRMZM2G074331 or GRMZM2G007795 or GRMZM2G074331 or AC184831.3_FGP003 or GRMZM2G074331 or GRMZM2G131928 or GRMZM2G074331 or GRMZM2G178209 or GRMZM2G074331 or GRMZM2G479038 or GRMZM2G074331 or GRMZM2G338465 or GRMZM2G074331 or GRMZM2G105991 or GRMZM2G074331 or GRMZM2G381025 or GRMZM2G074331 or GRMZM2G122072 or GRMZM2G074331 or GRMZM5G888620 or GRMZM2G074331 or GRMZM2G160523 or GRMZM2G074331 or GRMZM2G044884 or GRMZM2G074331 or GRMZM2G035755 or GRMZM2G074331 or GRMZM2G463996 or GRMZM2G074331 or GRMZM2G173926 or GRMZM2G074331 or GRMZM2G047910 or GRMZM2G074331 or GRMZM2G113794 or GRMZM2G074331 or GRMZM2G415973 or GRMZM2G074331 or GRMZM2G022242 or GRMZM2G074331 or GRMZM2G056335 or GRMZM2G074331 or GRMZM2G372068 or GRMZM2G074331 or GRMZM2G156127 or GRMZM2G074331 or GRMZM2G324466 or GRMZM2G074331 or GRMZM2G039129 or GRMZM2G074331 or bx9 or GRMZM2G074331 or GRMZM2G179063 or GRMZM2G074331 or GRMZM2G074395 or GRMZM2G042865 or GRMZM2G074631 or GRMZM2G042865 or GRMZM2G095807 or GRMZM2G042865 or GRMZM2G130119 or GRMZM2G042865 or GRMZM2G036409 or GRMZM2G042865 or GRMZM2G111344 or GRMZM2G042865 or GRMZM5G815665 or GRMZM2G042865 or GRMZM5G892627 or GRMZM2G042865 or GRMZM2G097030 or GRMZM2G042865 or GRMZM2G137980 or GRMZM2G042865 or GRMZM2G117878 or GRMZM2G042865 or GRMZM2G395508 or GRMZM2G042865 or GRMZM2G095261 or GRMZM2G042865 or GRMZM2G155911 or GRMZM2G042865 or GRMZM2G455075 or GRMZM2G042865 or GRMZM2G096412 or GRMZM2G042865 or GRMZM2G060993 or GRMZM2G042865 or GRMZM2G067361 or GRMZM2G042865 or GRMZM2G458776 or GRMZM2G042865 or GRMZM2G051474 or GRMZM2G042865 or GRMZM2G037545 or GRMZM2G042865 or GRMZM2G082037 or GRMZM2G042865 or GRMZM2G043695 or GRMZM2G042865 or AC206788.3_FGP015 or GRMZM2G042865 or GRMZM2G058314 or GRMZM2G042865 or GRMZM2G449019 or GRMZM2G042865 or GRMZM2G148277 or GRMZM2G042865 or GRMZM2G325014 or GRMZM2G042865 or GRMZM2G325023 or GRMZM2G042865 or GRMZM2G008935 or GRMZM2G042865 or AC200215.3_FGP002 or GRMZM2G042865 or GRMZM2G412335 or GRMZM2G042865 or GRMZM2G341770 or GRMZM2G042865 or GRMZM2G161625 or GRMZM2G042865 or GRMZM2G327662 or GRMZM2G042865 or GRMZM2G151332 or GRMZM2G042865 or GRMZM2G085054 or GRMZM2G042865 or GRMZM2G085854 or GRMZM2G042865 or GRMZM2G426415 or GRMZM2G042865 or GRMZM2G007012 or GRMZM2G042865 or GRMZM2G389944 or GRMZM2G042865 or GRMZM2G015709 or GRMZM2G042865 or GRMZM2G301148 or GRMZM2G042865 or GRMZM2G156026 or GRMZM2G042865 or GRMZM2G007795 or GRMZM2G042865 or AC184831.3_FGP003 or GRMZM2G042865 or GRMZM2G131928 or GRMZM2G042865 or GRMZM2G178209 or GRMZM2G042865 or GRMZM2G479038 or GRMZM2G042865 or GRMZM2G338465 or GRMZM2G042865 or GRMZM2G105991 or GRMZM2G042865 or GRMZM2G381025 or GRMZM2G042865 or GRMZM2G122072 or GRMZM2G042865 or GRMZM5G888620 or GRMZM2G042865 or GRMZM2G160523 or GRMZM2G042865 or GRMZM2G044884 or GRMZM2G042865 or GRMZM2G035755 or GRMZM2G042865 or GRMZM2G463996 or GRMZM2G042865 or GRMZM2G173926 or GRMZM2G042865 or GRMZM2G047910 or GRMZM2G042865 or GRMZM2G113794 or GRMZM2G042865 or GRMZM2G415973 or GRMZM2G042865 or GRMZM2G022242 or GRMZM2G042865 or GRMZM2G056335 or GRMZM2G042865 or GRMZM2G372068 or GRMZM2G042865 or GRMZM2G156127 or GRMZM2G042865 or GRMZM2G324466 or GRMZM2G042865 or GRMZM2G039129 or GRMZM2G042865 or bx9 or GRMZM2G042865 or GRMZM2G179063 or GRMZM2G042865 or GRMZM2G074395 or GRMZM2G074631 or GRMZM2G095807 or GRMZM2G074631 or GRMZM2G130119 or GRMZM2G074631 or GRMZM2G036409 or GRMZM2G074631 or GRMZM2G111344 or GRMZM2G074631 or GRMZM5G815665 or GRMZM2G074631 or GRMZM5G892627 or GRMZM2G074631 or GRMZM2G097030 or GRMZM2G074631 or GRMZM2G137980 or GRMZM2G074631 or GRMZM2G117878 or GRMZM2G074631 or GRMZM2G395508 or GRMZM2G074631 or GRMZM2G095261 or GRMZM2G074631 or GRMZM2G155911 or GRMZM2G074631 or GRMZM2G455075 or GRMZM2G074631 or GRMZM2G096412 or GRMZM2G074631 or GRMZM2G060993 or GRMZM2G074631 or GRMZM2G067361 or GRMZM2G074631 or GRMZM2G458776 or GRMZM2G074631 or GRMZM2G051474 or GRMZM2G074631 or GRMZM2G037545 or GRMZM2G074631 or GRMZM2G082037 or GRMZM2G074631 or GRMZM2G043695 or GRMZM2G074631 or AC206788.3_FGP015 or GRMZM2G074631 or GRMZM2G058314 or GRMZM2G074631 or GRMZM2G449019 or GRMZM2G074631 or GRMZM2G148277 or GRMZM2G074631 or GRMZM2G325014 or GRMZM2G074631 or GRMZM2G325023 or GRMZM2G074631 or GRMZM2G008935 or GRMZM2G074631 or AC200215.3_FGP002 or GRMZM2G074631 or GRMZM2G412335 or GRMZM2G074631 or GRMZM2G341770 or GRMZM2G074631 or GRMZM2G161625 or GRMZM2G074631 or GRMZM2G327662 or GRMZM2G074631 or GRMZM2G151332 or GRMZM2G074631 or GRMZM2G085054 or GRMZM2G074631 or GRMZM2G085854 or GRMZM2G074631 or GRMZM2G426415 or GRMZM2G074631 or GRMZM2G007012 or GRMZM2G074631 or GRMZM2G389944 or GRMZM2G074631 or GRMZM2G015709 or GRMZM2G074631 or GRMZM2G301148 or GRMZM2G074631 or GRMZM2G156026 or GRMZM2G074631 or GRMZM2G007795 or GRMZM2G074631 or AC184831.3_FGP003 or GRMZM2G074631 or GRMZM2G131928 or GRMZM2G074631 or GRMZM2G178209 or GRMZM2G074631 or GRMZM2G479038 or GRMZM2G074631 or GRMZM2G338465 or GRMZM2G074631 or GRMZM2G105991 or GRMZM2G074631 or GRMZM2G381025 or GRMZM2G074631 or GRMZM2G122072 or GRMZM2G074631 or GRMZM5G888620 or GRMZM2G074631 or GRMZM2G160523 or GRMZM2G074631 or GRMZM2G044884 or GRMZM2G074631 or GRMZM2G035755 or GRMZM2G074631 or GRMZM2G463996 or GRMZM2G074631 or GRMZM2G173926 or GRMZM2G074631 or GRMZM2G047910 or GRMZM2G074631 or GRMZM2G113794 or GRMZM2G074631 or GRMZM2G415973 or GRMZM2G074631 or GRMZM2G022242 or GRMZM2G074631 or GRMZM2G056335 or GRMZM2G074631 or GRMZM2G372068 or GRMZM2G074631 or GRMZM2G156127 or GRMZM2G074631 or GRMZM2G324466 or GRMZM2G074631 or GRMZM2G039129 or GRMZM2G074631 or bx9 or GRMZM2G074631 or GRMZM2G179063 or GRMZM2G074631 or GRMZM2G074395 or GRMZM2G095807 or GRMZM2G130119 or GRMZM2G095807 or GRMZM2G036409 or GRMZM2G095807 or GRMZM2G111344 or GRMZM2G095807 or GRMZM5G815665 or GRMZM2G095807 or GRMZM5G892627 or GRMZM2G095807 or GRMZM2G097030 or GRMZM2G095807 or

(continued) GRMZM2G137980 or GRMZM2G095807 or GRMZM2G117878 or GRMZM2G095807 or GRMZM2G395508 or GRMZM2G095807 or GRMZM2G095261 or GRMZM2G095807 or GRMZM2G155911 or GRMZM2G095807 or GRMZM2G455075 or GRMZM2G095807 or GRMZM2G096412 or GRMZM2G095807 or GRMZM2G060993 or GRMZM2G095807 or GRMZM2G067361 or GRMZM2G095807 or GRMZM2G458776 or GRMZM2G095807 or GRMZM2G051474 or GRMZM2G095807 or GRMZM2G037545 or GRMZM2G095807 or GRMZM2G082037 or GRMZM2G095807 or GRMZM2G043695 or GRMZM2G095807 or AC206788.3_FGP015 or GRMZM2G095807 or GRMZM2G058314 or GRMZM2G095807 or GRMZM2G449019 or GRMZM2G095807 or GRMZM2G148277 or GRMZM2G095807 or GRMZM2G325014 or GRMZM2G095807 or GRMZM2G325023 or GRMZM2G095807 or GRMZM2G008935 or GRMZM2G095807 or AC200215.3_FGP002 or GRMZM2G095807 or GRMZM2G412335 or GRMZM2G095807 or GRMZM2G341770 or GRMZM2G095807 or GRMZM2G161625 or GRMZM2G095807 or GRMZM2G327662 or GRMZM2G095807 or GRMZM2G151332 or GRMZM2G095807 or GRMZM2G085054 or GRMZM2G095807 or GRMZM2G085854 or GRMZM2G095807 or GRMZM2G426415 or GRMZM2G095807 or GRMZM2G007012

16. S-adenosyl-L-methionine myricetin O-methyltransferase (R06815[d])
   S-Adenosyl-L-Methionine + Myricetin => Laricitrin + Adenosyl-Homo-Cys  (d)

17. S-adenosyl-L-methionine:myricetin O-methyltransferase (R06816[d])
   S-Adenosyl-L-Methionine + Laricitrin => Syringetin + Adenosyl-Homo-Cys  (d)